Path2Models BMID000000142204: Biosynthesis of siderophore group nonribosomal peptides
Organism: Streptomyces venezuelae (strain ATCC 10712 / CBS 650.69 / DSM 40230 / JCM 4526 / NBRC 13096 / PD 04745)
3 reactions and 2 genes.
The model assigns no subsystems; reactions are grouped by the KEGG pathway of their KEGG reaction, so a group may be only a fragment of its pathway. Arrows are two-way because the pipeline did not curate directions.

- chorismate(2-) <-> isochorismate(2-) in the intracellular. chorismate hydroxymutase (EC 5.4.4.2, 5.4.99.6), encoded by SVEN_0506.
- pyruvate + salicylate <-> isochorismate(2-) in the intracellular. isochorismate pyruvate-lyase (salicylate-forming) (EC 4.2.99.21), encoded by SVEN_0506.
- H2O + isochorismate(2-) <-> 2,3-dihydroxy-2,3-dihydrobenzoate + pyruvate in the intracellular. Isochorismate pyruvate-hydrolase (EC 3.3.2.1), encoded by SVEN_0490.